One subsystem of Lactobacillus brevis strain CRL 2013 (Tjmoutinho/Lactobacillus), a genome-scale metabolic model of Levilactobacillus brevis: 12 reactions and 9 genes.
The model file names no subsystems; reactions are grouped by the subsystem or pathway that their identifiers have in BiGG, VMH, KEGG or MetaCyc, so a group may be only a fragment of its pathway.

1. ATP:NAD+ 2'-phosphotransferase, EC 2.7.1.23
   ATP + NAD <-> NADP + ADP + H+  (cytosol)
   Genes: 1580__SBML_DOTtSBML_DOT__peg_._1951

2. Nicotinate D-ribonucleotide phosphohydrolase, EC 3.1.3.5
   H2O + Nicotinate ribonucleotide -> Phosphate + Nicotinate D-ribonucleoside  (cytosol)
   Genes: 1580__SBML_DOTtSBML_DOT__peg_._46

3. Nicotinate D-ribonucleoside:orthophosphate ribosyltransferase, EC 2.4.2.1
   Phosphate + Nicotinate D-ribonucleoside <-> H+ + Niacin + Ribose 1-phosphate  (cytosol)
   Genes: 1580__SBML_DOTtSBML_DOT__peg_._934

4. Nicotinate D-ribonucleotide:diphosphate phosphoribosyltransferase, EC 2.4.2.11
   PPi + Nicotinate ribonucleotide <-> PRPP + Niacin  (cytosol)
   Genes: 1580__SBML_DOTtSBML_DOT__peg_._2391

5. Nicotinate-nucleotide:pyrophosphate phosphoribosyltransferase (carboxylating), EC 2.4.2.19
   H+ + PRPP + Quinolinate -> CO2 + PPi + Nicotinate ribonucleotide  (cytosol)
   Genes: 1580__SBML_DOTtSBML_DOT__peg_._897

6. ATP:nicotinamide-nucleotide adenylyltransferase, EC 2.7.7.1, 2.7.7.18
   ATP + Nicotinate ribonucleotide <-> PPi + Deamido-NAD  (cytosol)
   Genes: 1580__SBML_DOTtSBML_DOT__peg_._1378 or 1580__SBML_DOTtSBML_DOT__peg_._1378

7. deamido-NAD+:ammonia ligase (AMP-forming), EC 6.3.1.5, 6.3.5.1
   ATP + NH3 + Deamido-NAD -> NAD + PPi + AMP + 2 H+  (cytosol)
   Genes: 1580__SBML_DOTtSBML_DOT__peg_._2390

8. N-Ribosylnicotinamide:orthophosphate ribosyltransferase, EC 2.4.2.1
   Phosphate + N-Ribosylnicotinamide <-> H+ + Nicotinamide + Ribose 1-phosphate  (cytosol)
   Genes: 1580__SBML_DOTtSBML_DOT__peg_._934

9. Nicotinamide amidohydrolase, EC 3.5.1.19, 3.5.1.4
   H2O + Nicotinamide -> NH3 + Niacin  (cytosol)
   Genes: 1580__SBML_DOTtSBML_DOT__peg_._1159

10. Nicotinamide ribonucleotide phosphohydrolase, EC 3.1.3.5
   H2O + Nicotinamide ribonucleotide -> Phosphate + N-Ribosylnicotinamide  (cytosol)
   Genes: 1580__SBML_DOTtSBML_DOT__peg_._46

11. ATP:N-ribosylnicotinamide 5'-phosphotransferase, EC 2.7.1.22
   ATP + N-Ribosylnicotinamide <-> ADP + H+ + Nicotinamide ribonucleotide  (cytosol)
   Genes: 1580__SBML_DOTtSBML_DOT__peg_._1808

12. ATP:nicotinamide-nucleotide adenylyltransferase, EC 2.7.7.1, 2.7.7.18
   ATP + Nicotinamide ribonucleotide <-> NAD + PPi  (cytosol)
   Genes: 1580__SBML_DOTtSBML_DOT__peg_._1378

Genes: 1580__SBML_DOTtSBML_DOT__peg_._46, 1580__SBML_DOTtSBML_DOT__peg_._897, 1580__SBML_DOTtSBML_DOT__peg_._1159, 1580__SBML_DOTtSBML_DOT__peg_._1378, 1580__SBML_DOTtSBML_DOT__peg_._934, 1580__SBML_DOTtSBML_DOT__peg_._2391, 1580__SBML_DOTtSBML_DOT__peg_._1808, 1580__SBML_DOTtSBML_DOT__peg_._1951, 1580__SBML_DOTtSBML_DOT__peg_._2390

Subsystem: Nicotinate and nicotinamide metabolism